Fatty Acid Degradation in Saccharomyces cerevisiae S288C
Subsystem of Model Exported from COBRA Toolbox (rangel10/tesis-repo), a genome-scale metabolic model of Saccharomyces cerevisiae S288C. It holds 42 reactions and 7 genes.

1. Acetyl CoA C acetyltransferase  octanoyl CoA   peroxisomal, EC 2.3.1.16, 2.3.1.9
   3-Oxodecanoyl-CoA + CoA → Acetyl-CoA + Octanoyl-CoA (n-C8:0CoA)  (peroxisome)
   Genes: POT1

2. Fatty acid oxidation  octanoyl CoA   peroxisomal
   3 CoA + 3 H2O + 3 NAD+ + 3 O2 + Octanoyl-CoA (n-C8:0CoA) → 4 Acetyl-CoA + 3 Hydrogen peroxide + 3 H+ + 3 NADH  (peroxisome)
   Genes: FOX2 and POT1 and POX1

3. Peroxisomal acyl CoA thioesterase
   H2O + Octanoyl-CoA (n-C8:0CoA) → CoA + H+ + Octanoate (n-C8:0)  (peroxisome)
   Genes: TES1

4. Acetyl CoA C acyltransferase  decanoyl CoA   peroxisomal, EC 2.3.1.9
   3-Oxododecanoyl-CoA + CoA → Acetyl-CoA + Decanoyl-CoA (n-C10:0CoA)  (peroxisome)
   Genes: POT1

5. Acyl CoA oxidase  decanoyl CoA   peroxisomal
   Decanoyl-CoA (n-C10:0CoA) + O2 → Trans-Dec-2-enoyl-CoA + Hydrogen peroxide  (peroxisome)
   Genes: POX1

6. 3 hydroxyacyl CoA dehydratase  3 hydroxydecanoyl CoA   peroxisomal, EC 4.2.1.17, 4.2.1.74
   (S)-3-Hydroxydecanoyl-CoA ⇌ Trans-Dec-2-enoyl-CoA + H2O  (peroxisome)
   Genes: FOX2

7. Peroxisomal acyl CoA thioesterase, EC 3.1.2.2
   Decanoyl-CoA (n-C10:0CoA) + H2O → CoA + Decanoate (n-C10:0) + H+  (peroxisome)
   Genes: TES1

8. Acetyl CoA C acetyltransferase  dodecanoyl   peroxisomal, EC 2.3.1.16, 2.3.1.9
   3-Oxotetradecanoyl-CoA + CoA → Acetyl-CoA + Dodecanoyl-CoA (n-C12:0CoA)  (peroxisome)
   Genes: POT1

9. Acyl CoA oxidase  dodecanoyl CoA   peroxisomal
   Dodecanoyl-CoA (n-C12:0CoA) + O2 → Trans-Dodec-2-enoyl-CoA + Hydrogen peroxide  (peroxisome)
   Genes: POX1

10. 3 hydroxyacyl CoA dehydratase  3 hydroxydodecanoyl CoA   peroxisomal, EC 4.2.1.17, 4.2.1.74
   (S)-3-Hydroxydodecanoyl-CoA ⇌ Trans-Dodec-2-enoyl-CoA + H2O  (peroxisome)
   Genes: FOX2

11. Peroxisomal acyl CoA thioesterase, EC 3.1.2.2
   Dodecanoyl-CoA (n-C12:0CoA) + H2O → CoA + Dodecanoate (n-C12:0) + H+  (peroxisome)
   Genes: TES1

12. Acetyl CoA acyltransferase  tetradecanoyl CoA   peroxisomal, EC 2.3.1.155, 2.3.1.16, 2.3.1.9
   3-Oxohexadecanoyl-CoA + CoA → Acetyl-CoA + Tetradecanoyl-CoA (n-C14:0CoA)  (peroxisome)
   Genes: POT1

13. Acyl CpA oxidase  tetradecanoyl CoA   peroxisomal
   O2 + Tetradecanoyl-CoA (n-C14:0CoA) → Hydrogen peroxide + Trans-Tetradec-2-enoyl-CoA  (peroxisome)
   Genes: POX1

14. 3 hydroxyacyl CoA dehydratase  3 hydroxytetradecanoyl CoA   peroxisomal, EC 4.2.1.17, 4.2.1.74
   (S)-3-Hydroxytetradecanoyl-CoA ⇌ H2O + Trans-Tetradec-2-enoyl-CoA  (peroxisome)
   Genes: FOX2

15. Peroxisomal acyl CoA thioesterase, EC 3.1.2.2
   H2O + Tetradecanoyl-CoA (n-C14:0CoA) → CoA + H+ + Tetradecanoate (n-C14:0)  (peroxisome)
   Genes: TES1

16. Acetyl CoA acyltransferase  hexadecanoyl CoA   peroxisomal
   3-Oxooctadecanoyl-CoA + CoA → Acetyl-CoA + Palmitoyl-CoA (n-C16:0CoA)  (peroxisome)
   Genes: POT1

17. Acyl CoA oxidase  hexadecanoyl CoA   peroxisomal
   O2 + Palmitoyl-CoA (n-C16:0CoA) → Hydrogen peroxide + Trans-Hexadec-2-enoyl-CoA  (peroxisome)
   Genes: POX1

18. 3 hydroxyacyl CoA dehydratase  3 hydroxyhexadecanoyl CoA   peroxisomal, EC 4.2.1.17, 4.2.1.74
   (S)-3-Hydroxyhexadecanoyl-CoA ⇌ H2O + Trans-Hexadec-2-enoyl-CoA  (peroxisome)
   Genes: FOX2

19. Peroxisomal acyl CoA thioesterase, EC 3.1.2.2, 3.1.2.22
   H2O + Palmitoyl-CoA (n-C16:0CoA) → CoA + H+ + Hexadecanoate (n-C16:0)  (peroxisome)
   Genes: TES1

20. Acyl CoA oxidase  hexacanoyl CoA   peroxisomal
   Hexacosanoyl CoA n C260CoA + O2 → Hydrogen peroxide + Trans Hexacos 2 enoyl CoA  (peroxisome)
   Genes: POX1

21. 3 hydroxyacyl CoA dehydratase  3 hydroxyhexacosyl CoA   peroxisomal, EC 4.2.1.17
   H2O + Trans Hexacos 2 enoyl CoA ⇌ S 3 Hydroxyhexacosyl CoA  (peroxisome)
   Genes: FOX2

22. 3 hydroxyacyl CoA dehydrogenase  3 oxohexacosyl CoA   peroxisomal, EC 1.1.1.35
   S 3 Hydroxyhexacosyl CoA + NAD+ ⇌ 3 Oxohexacosyl CoA + H+ + NADH  (peroxisome)
   Genes: FOX2

23. Acetyl CoA acyltransferase  tetracosanoyl CoA   peroxisomal
   3 Oxohexacosyl CoA + CoA → Acetyl-CoA + Tetracosanoyl CoA n C240CoA  (peroxisome)
   Genes: POT1

24. Fatty acid oxidation  tetradecansoyl CoA   peroxisomal
   3 CoA + 3 H2O + 3 NAD+ + 3 O2 + Tetracosanoyl CoA n C240CoA → 3 Acetyl-CoA + 3 Hydrogen peroxide + 3 H+ + 3 NADH + Stearoyl-CoA (n-C18:0CoA)  (peroxisome)
   Genes: FOX2 and POT1 and POX1

25. Acyl CoA oxidase  octadecanoyl CoA   peroxisomal
   O2 + Stearoyl-CoA (n-C18:0CoA) → Hydrogen peroxide + Trans-Octadec-2-enoyl-CoA  (peroxisome)
   Genes: POX1

26. 3 hydroxyacyl CoA dehydratase  3 hydroxyoctadecanoyl CoA   peroxisomal, EC 4.2.1.134, 4.2.1.17
   (S)-3-Hydroxyoctadecanoyl-CoA ⇌ H2O + Trans-Octadec-2-enoyl-CoA  (peroxisome)
   Genes: FOX2

27. Peroxisomal acyl CoA thioesterase, EC 3.1.2.2
   H2O + Stearoyl-CoA (n-C18:0CoA) → CoA + H+ + Octadecanoate (n-C18:0)  (peroxisome)
   Genes: TES1

28. Peroxisomal acyl CoA thioesterase
   H2O + Tetracosanoyl CoA n C240CoA → CoA + H+ + Tetracosanoate n C240  (peroxisome)
   Genes: TES1

29. Fatty acid oxidation
   6 CoA + 6 H2O + 6 NAD+ + NADPH + 6 O2 + Tetradecenoyl-CoA (n-C14:1CoA) → 7 Acetyl-CoA + 6 Hydrogen peroxide + 5 H+ + 6 NADH + NADP+  (peroxisome)
   Genes: (ECI1 and FOX2 and POT1 and POX1 and SPS19) or (DCI1 and FOX2 and POT1 and POX1 and SPS19) or (DCI1 and ECI1 and FOX2 and POT1 and POX1 and SPS19)

30. Fatty acid oxidation
   6 CoA + 6 H2O + 6 NAD+ + 5 O2 + Tetradecenoyl-CoA (n-C14:1CoA) → 7 Acetyl-CoA + 5 Hydrogen peroxide + 6 H+ + 6 NADH  (peroxisome)
   Genes: (ECI1 and FOX2 and POT1 and POX1) or (DCI1 and FOX2 and POT1 and POX1)

31. Fatty acid oxidation
   7 CoA + 7 H2O + Hexadecenoyl-CoA (n-C16:1CoA) + 7 NAD+ + NADPH + 7 O2 → 8 Acetyl-CoA + 7 Hydrogen peroxide + 6 H+ + 7 NADH + NADP+  (peroxisome)
   Genes: (ECI1 and FOX2 and POT1 and POX1 and SPS19) or (DCI1 and FOX2 and POT1 and POX1 and SPS19) or (DCI1 and ECI1 and FOX2 and POT1 and POX1 and SPS19)

32. Fatty acid oxidation
   7 CoA + 7 H2O + Hexadecenoyl-CoA (n-C16:1CoA) + 7 NAD+ + 6 O2 → 8 Acetyl-CoA + 6 Hydrogen peroxide + 7 H+ + 7 NADH  (peroxisome)
   Genes: (ECI1 and FOX2 and POT1 and POX1) or (DCI1 and FOX2 and POT1 and POX1)

33. Fatty acid oxidation
   8 CoA + 8 H2O + 8 NAD+ + NADPH + 8 O2 + Octadecenoyl-CoA (n-C18:1CoA) → 9 Acetyl-CoA + 8 Hydrogen peroxide + 7 H+ + 8 NADH + NADP+  (peroxisome)
   Genes: (ECI1 and FOX2 and POT1 and POX1 and SPS19) or (DCI1 and FOX2 and POT1 and POX1 and SPS19) or (DCI1 and ECI1 and FOX2 and POT1 and POX1 and SPS19)

34. Fatty acid oxidation
   8 CoA + 8 H2O + 8 NAD+ + 7 O2 + Octadecenoyl-CoA (n-C18:1CoA) → 9 Acetyl-CoA + 7 Hydrogen peroxide + 8 H+ + 8 NADH  (peroxisome)
   Genes: (ECI1 and FOX2 and POT1 and POX1) or (DCI1 and FOX2 and POT1 and POX1)

35. Fatty acid oxidation
   8 CoA + 8 H2O + 8 NAD+ + 2 NADPH + 8 O2 + Octadecynoyl CoA n C182CoA → 9 Acetyl-CoA + 8 Hydrogen peroxide + 6 H+ + 8 NADH + 2 NADP+  (peroxisome)
   Genes: (DCI1 and FOX2 and POT1 and POX1 and SPS19) or (ECI1 and FOX2 and POT1 and POX1 and SPS19) or (DCI1 and ECI1 and FOX2 and POT1 and POX1 and SPS19)

36. Fatty acid oxidation
   8 CoA + 8 H2O + 8 NAD+ + NADPH + 7 O2 + Octadecynoyl CoA n C182CoA → 9 Acetyl-CoA + 7 Hydrogen peroxide + 7 H+ + 8 NADH + NADP+  (peroxisome)
   Genes: (ECI1 and FOX2 and POT1 and POX1 and SPS19) or (DCI1 and FOX2 and POT1 and POX1 and SPS19)

37. Fatty acid oxidation
   8 CoA + 8 H2O + 8 NAD+ + 6 O2 + Octadecynoyl CoA n C182CoA → 9 Acetyl-CoA + 6 Hydrogen peroxide + 8 H+ + 8 NADH  (peroxisome)
   Genes: (ECI1 and FOX2 and POT1 and POX1) or (DCI1 and FOX2 and POT1 and POX1)

38. 3 hydroxyacyl CoA dehydrogenase  3 oxodecanoyl CoA   peroxisomal, EC 1.1.1.211, 1.1.1.35
   3-Oxodecanoyl-CoA + H+ + NADH ⇌ (S)-3-Hydroxydecanoyl-CoA + NAD+  (peroxisome)
   Genes: FOX2

39. 3 hydroxyacyl CoA dehydrogenase  3 oxodecanoyl CoA   peroxisomal, EC 1.1.1.211, 1.1.1.35
   3-Oxododecanoyl-CoA + H+ + NADH ⇌ (S)-3-Hydroxydodecanoyl-CoA + NAD+  (peroxisome)
   Genes: FOX2

40. 3 Hydroxyacyl CoA dehydrogenase  3 oxotetradecanoyl CoA   peroxisomal, EC 1.1.1.211, 1.1.1.35
   3-Oxotetradecanoyl-CoA + H+ + NADH ⇌ (S)-3-Hydroxytetradecanoyl-CoA + NAD+  (peroxisome)
   Genes: FOX2

41. 3 hydroxyacyl CoA dehydrogenase  3 oxohexadecanoyl CoA   peroxisomal, EC 1.1.1.211, 1.1.1.35
   3-Oxohexadecanoyl-CoA + H+ + NADH ⇌ (S)-3-Hydroxyhexadecanoyl-CoA + NAD+  (peroxisome)
   Genes: FOX2

42. 3 hydroxyacyl CoA dehydrogenase  3 oxooctadecanoyl CoA   peroxisomal, EC 1.1.1.35
   3-Oxooctadecanoyl-CoA + H+ + NADH ⇌ (S)-3-Hydroxyoctadecanoyl-CoA + NAD+  (peroxisome)
   Genes: FOX2

Genes: POT1, POX1, FOX2, ECI1, SPS19, DCI1, TES1